One subsystem of Mada85 (Talon-Jost/SynCom), a genome-scale metabolic model of an organism or community that the file does not name: 5 reactions and 10 genes.

1. (S)-3-hydroxy-3-methylglutaryl-CoA acetoacetate-lyase (acetyl-CoA-forming), EC 4.1.3.4
   HMG-CoA → Acetyl-CoA + Acetoacetate  (cytosol)
   Genes: gnl_DSMZ_unitig_0_quiver_consensus_377842_378732

2. Acetyl-CoA:acetyl-CoA C-acetyltransferase, EC 2.3.1.16, 2.3.1.9
   2 Acetyl-CoA ⇌ CoA + Acetoacetyl-CoA  (cytosol)
   Genes: gnl_DSMZ_unitig_0_quiver_consensus_118994_117825 or gnl_DSMZ_unitig_0_quiver_consensus_1453431_1452274 or gnl_DSMZ_unitig_0_quiver_consensus_1499749_1500939 or gnl_DSMZ_unitig_0_quiver_consensus_3282040_3280847 or gnl_DSMZ_unitig_0_quiver_consensus_40658_41860 or gnl_DSMZ_unitig_0_quiver_consensus_521762_522949

3. butanoyl-CoA:acetyl-CoA C-butanoyltransferase, EC 2.3.1.9, 2.3.1.16
   Acetyl-CoA + Butyryl-CoA ⇌ CoA + 3-Oxohexanoyl-CoA  (cytosol)
   Genes: gnl_DSMZ_unitig_0_quiver_consensus_1499749_1501008 or gnl_DSMZ_unitig_0_quiver_consensus_2292460_2293506

4. (R)-3-Hydroxybutanoate:NAD+ oxidoreductase, EC 1.1.1.30
   NAD + (R)-3-Hydroxybutanoate ⇌ H+ + NADH + Acetoacetate  (cytosol)
   Genes: gnl_DSMZ_unitig_0_quiver_consensus_1446539_1445805

5. 3-hydroxy-3-(4-methylpent-3-en-1-yl)glutaryl-CoA acetate-lyase (7-methyl-3-oxooct-6-enoyl-CoA-forming), EC 4.1.3.4
   3-Hydroxy-3-(4-methylpent-3-en-1-yl)glutaryl-CoA ⇌ Acetate + 7-Methyl-3-oxo-6-octenoyl-CoA  (cytosol)
   Genes: gnl_DSMZ_unitig_0_quiver_consensus_377842_378732

Genes: gnl_DSMZ_unitig_0_quiver_consensus_118994_117825, gnl_DSMZ_unitig_0_quiver_consensus_1453431_1452274, gnl_DSMZ_unitig_0_quiver_consensus_1499749_1500939, gnl_DSMZ_unitig_0_quiver_consensus_3282040_3280847, gnl_DSMZ_unitig_0_quiver_consensus_40658_41860, gnl_DSMZ_unitig_0_quiver_consensus_521762_522949, gnl_DSMZ_unitig_0_quiver_consensus_1499749_1501008, gnl_DSMZ_unitig_0_quiver_consensus_2292460_2293506, gnl_DSMZ_unitig_0_quiver_consensus_377842_378732, gnl_DSMZ_unitig_0_quiver_consensus_1446539_1445805

Subsystem: ketogenesis